RA2 (SystemsBioinformatics/pub-data): D-Alanine metabolism
Organism: Pseudomonas putida KT2440
3 reactions and 7 genes.

1. alanine racemase (R00401), EC 5.1.1.1
   L-Alanine <-> D-Alanine  (system)
   Genes: PP_5269 or PP_3722

2. D-alanine:D-alanine ligase (ADP-forming) (R01150), EC 6.3.2.4
   ATP + 2 D-Alanine <-> ADP + Orthophosphate + D-Alanyl-D-alanine  (system)
   Genes: PP_1339 or PP_4346 or PP_5673

3. D-Alanine:poly(ribitol phosphate) ligase (AMP-forming) (R02718), EC 6.1.1.13
   ATP + D-Alanine + Poly(ribitol phosphate) -> Diphosphate + AMP + O-D-Alanyl-poly(ribitol phosphate)  (system)
   Genes: PP_4243 or PP_4219